A KEGG organism pathway
Organism: Arthrobacter sp. EM1 (Prokaryotes > Bacteria > Actinomycetota > Arthrobacter)
Derived from the reference map by orthology, which does not show that the pathway is active here.
Only part of this genome's gene assignments is listed here.

[Genes]
ligA (QI450_03660): DNA ligase (NAD+) [K01972; EC 6.5.1.2]
polA (QI450_07765): DNA polymerase I [K02335; EC 2.7.7.7]
QI450_01625: uracil-DNA glycosylase [K03648; EC 3.2.2.27]
nth (QI450_13845): endonuclease III [K10773; EC 3.2.2.-, 4.2.99.18]

Name of this pathway: Base excision repair - Arthrobacter sp. EM1
KEGG pathway arte03410
Class: Genetic Information Processing > Replication and repair
